One subsystem of AGORA2 Haemophilus influenzae F3047, a genome-scale metabolic model of Haemophilus influenzae F3047, version 2.01: 12 reactions and 7 genes.
Reactions are grouped by the subsystem they have in other AGORA2 strains.

1. Cytosine Deaminase, EC 3.5.4.1
   cytosine + Water + proton -> Ammonium + uracil  (cytoplasm)
   Genes: HICON_RS01450

2. Pyrimidine-Nucleoside Phosphorylase (Uracil), EC 2.4.2.2, 2.4.2.3
   hydrogenphosphate + Uridine <-> alpha-D-Ribose 1-phosphate + uracil  (cytoplasm)
   Genes: HICON_RS04920

3. DUTP Diphosphatase, EC 3.6.1.-, 3.6.1.23, 3.6.1.9
   dUTP + Water -> dUMP + proton + Diphosphate  (cytoplasm)
   Genes: HICON_RS00860

4. 5-Nucleotidase (dUMP), EC 3.1.3.5, 3.1.3.89
   dUMP + Water -> Deoxyuridine + hydrogenphosphate  (cytoplasm)
   Genes: HICON_RS05355 or HICON_RS02865

5. 5-Methylcytosine aminohydrolase, EC 3.5.4.1
   5-Methylcytosine + Water + proton -> Ammonium + Thymine  (cytoplasm)
   Genes: HICON_RS01450

6. 5-Nucleotidase (dCMP), EC 3.1.3.5, 3.1.3.89
   dCMP + Water -> Deoxycytidine + hydrogenphosphate  (cytoplasm)
   Genes: HICON_RS05355

7. Deoxycytidine Deaminase, EC 3.5.4.5
   Deoxycytidine + Water + proton -> Deoxyuridine + Ammonium  (cytoplasm)
   Genes: HICON_RS07870

8. 5-Nucleotidase (CMP), EC 3.1.3.5, 3.1.3.91
   CMP + Water -> Cytidine + hydrogenphosphate  (cytoplasm)
   Genes: HICON_RS05355

9. Cytidine Deaminase, EC 3.5.4.5
   Cytidine + Water + proton -> Ammonium + Uridine  (cytoplasm)
   Genes: HICON_RS07870

10. 5-Nucleotidase (dTMP), EC 3.1.3.35, 3.1.3.5, 3.1.3.89
   dTMP + Water -> hydrogenphosphate + Thymidine  (cytoplasm)
   Genes: HICON_RS05355

11. P1,P4-Bis(5-nucleosyl)-tetraphosphate nucleotidohydrolase, EC 3.6.1.17
   Water + P1,P4-Bis(5-uridyl) tetraphosphate; UppppU <-> 2 proton + UMP + UTP  (cytoplasm)
   Genes: HICON_RS00825

12. 5-Nucleotidase (UMP), EC 3.1.3.5
   Water + UMP -> hydrogenphosphate + Uridine  (cytoplasm)
   Genes: HICON_RS05355

Subsystem: Pyrimidine catabolism